One subsystem of 230a_03182016 (cdanielmachado/kefir_paper), a genome-scale metabolic model of an organism or community that the file does not name: 4 reactions and 4 genes.
The model file names no subsystems; reactions are grouped by the subsystem or pathway that their identifiers have in BiGG, VMH, KEGG or MetaCyc, so a group may be only a fragment of its pathway.

1. Hydroxymethylglutaryl CoA reductase, EC 1.1.1.34
   CoA + R Mevalonate + 2 NADP+ ⇌ 2 H+ + Hydroxymethylglutaryl CoA + 2 NADPH  (cytosol)
   Genes: PROKKA_01158
   MetaNetX MNXR100659

2. Mevalonate kinase  atp, EC 2.7.1.36
   ATP + R Mevalonate → R 5 Phosphomevalonate + ADP + H+  (cytosol)
   Genes: PROKKA_00050
   Rhea 17065, 17066; KEGG R02245; MetaNetX MNXR101495

3. Phosphomevalonate kinase, EC 2.7.4.2
   R 5 Phosphomevalonate + ATP → R 5 Diphosphomevalonate + ADP  (cytosol)
   Genes: PROKKA_00052
   Rhea 16341, 16342; KEGG R03245; MetaNetX MNXR103043

4. Diphosphomevalonate decarboxylase, EC 4.1.1.33
   R 5 Diphosphomevalonate + ATP → ADP + CO2 + Isopentenyl diphosphate + Phosphate  (cytosol)
   Genes: PROKKA_00051
   Rhea 23732, 23733; KEGG R01121; MetaNetX MNXR97776

Genes: PROKKA_00051, PROKKA_01158, PROKKA_00050, PROKKA_00052

Subsystem: Sterol Biosynthesis